Cryptococcus_gattii_wm276_gca_000185945.ASM18594v1-O--164.20841096253662 (zoey-rw/soil_microbe_GEMs): Propanoate metabolism
Organism: Cryptococcus gattii WM276
6 reactions.
The model file names no subsystems; reactions are grouped by the subsystem or pathway that their identifiers have in BiGG, VMH, KEGG or MetaCyc, so a group may be only a fragment of its pathway.

- Propane-1,2-diol + NAD(1-) ⇌ (S)-lactaldehyde + NADH(2-) + H+ in the cytosol. Propane-1,2-diol:NAD+ oxidoreductase (1.1.1.77), no gene assigned.
- coenzyme A(4-) + malonate semialdehyde + NAD(1-) ⇌ 2 H+ + malonyl-CoA(5-) + NADH(2-) in the cytosol. 3-oxopropanoate:NADP+ oxidoreductase (CoA-malonylating) (1.2.1.75), no gene assigned.
- malonyl-CoA(5-) + pyruvate → acetyl-CoA(4-) + oxaloacetate(2-) in the cytosol. malonyl-CoA:pyruvate carboxytransferase (2.1.3.1), no gene assigned.
- acetoacetate + acetyl-CoA(4-) ⇌ acetoacetyl-CoA(4-) + acetate in the cytosol. acetoacetyl-CoA:acetate CoA-transferase (2.8.3.8), no gene assigned.
- 2-oxobutanoate + coenzyme A(4-) ⇌ formate + propionyl-CoA(4-) in the cytosol. propanoyl-CoA:formate C-propanoyltransferase (2.3.1.54), no gene assigned.
- Propane-1,2-diol → propanal + H2O in the cytosol. propane-1.2-diol hydro-lyase (4.2.1.28), no gene assigned.